Cardiolipin Biosynthesis CL(i-13:0/i-22:0/i-19:0/i-12:0) (SMP0060418, PW061368)

Organism: Homo sapiens
Category: Disease

Steps:
1. NADH + Dihydroxyacetone phosphate + Hydrogen Ion => NAD + Glycerol 3-phosphate; catalysed by Glycerol-3-phosphate dehydrogenase [NAD(+)], cytoplasmic (GPD1)
2. Isotridecanoyl-CoA + Glycerol 3-phosphate => Coenzyme A + LPA(i-13:0/0:0); catalysed by Glycerol-3-phosphate acyltransferase 1, mitochondrial (GPAM)
3. LPA(i-13:0/0:0) + Isodocosanoyl-CoA => Coenzyme A + PA(i-13:0/i-22:0); catalysed by 1-acyl-sn-glycerol-3-phosphate acyltransferase epsilon (AGPAT5)
4. Cytidine triphosphate + PA(i-13:0/i-22:0) => CDP-DG(i-13:0/i-22:0) + Pyrophosphate; catalysed by Phosphatidate cytidylyltransferase 2 (CDS2); EC 2.7.7.41
5. CDP-DG(i-13:0/i-22:0) + Glycerol 3-phosphate => Cytidine monophosphate + PGP(i-13:0/i-22:0); catalysed by CDP-diacylglycerol--glycerol-3-phosphate 3-phosphatidyltransferase, mitochondrial (PGS1); EC 2.7.8.5
6. Water + PGP(i-13:0/i-22:0) => PG(i-13:0/i-22:0) + Phosphate; catalysed by Phosphatidylglycerophosphatase and protein-tyrosine phosphatase 1 (PTPMT1)
7. PG(i-13:0/i-22:0) + CDP-DG(i-19:0/i-12:0) => CL(i-13:0/i-22:0/i-19:0/i-12:0) + Cytidine monophosphate; catalysed by Cardiolipin synthase (CRLS1)

Linked pathways:
Glycolysis via Dihydroxyacetone phosphate

Proteins:
Phosphatidate cytidylyltransferase 2 (CDS2, O95674); Cardiolipin synthase (CRLS1, Q9UJA2); CDP-diacylglycerol--glycerol-3-phosphate 3-phosphatidyltransferase, mitochondrial (PGS1, Q32NB8); Glycerol-3-phosphate acyltransferase 1, mitochondrial (GPAM, Q9HCL2); Glycerol-3-phosphate dehydrogenase [NAD(+)], cytoplasmic (GPD1, P21695); Phosphatidylglycerophosphatase and protein-tyrosine phosphatase 1 (PTPMT1, Q8WUK0); 1-acyl-sn-glycerol-3-phosphate acyltransferase epsilon (AGPAT5, Q9NUQ2)

Metabolites:
CDP-DG(i-13:0/i-22:0); CDP-DG(i-19:0/i-12:0); CL(i-13:0/i-22:0/i-19:0/i-12:0); Coenzyme A; Cytidine monophosphate; Cytidine triphosphate; Dihydroxyacetone phosphate; Glycerol 3-phosphate; Hydrogen Ion; Isodocosanoyl-CoA; Isotridecanoyl-CoA; LPA(i-13:0/0:0); NAD; NADH; PA(i-13:0/i-22:0); PG(i-13:0/i-22:0); PGP(i-13:0/i-22:0); Phosphate; Pyrophosphate; Water

Summary:
Cardiolipin (CL) is an important component of the inner mitochondrial membrane where it constitutes about 20% of the total lipid composition. It is essential for the optimal function of numerous enzymes that are involved in mitochondrial energy metabolism. (Wikipedia) Cardiolipin biosynthesis occurs mainly in the mitochondria, but there also exists an alternative synthesis route for CDP-diacylglycerol that takes place in the endoplasmic reticulum. This second route may supplement this pathway. All membrane-localized enzymes are coloured dark green in the image. First, dihydroxyacetone phosphate (or glycerone phosphate) from glycolysis is used by the cytosolic enzyme glycerol-3-phosphate dehydrogenase [NAD(+)] to synthesize sn-glycerol 3-phosphate. Second, the mitochondrial outer membrane enzyme glycerol-3-phosphate acyltransferase esterifies an acyl-group to the sn-1 position of sn-glycerol 3-phosphate to form 1-acyl-sn-glycerol 3-phosphate (lysophosphatidic acid or LPA). Third, the enzyme 1-acyl-sn-glycerol-3-phosphate acyltransferase converts LPA into phosphatidic acid (PA or 1,2-diacyl-sn-glycerol 3-phosphate) by esterifying an acyl-group to the sn-2 position of the glycerol backbone. PA is then transferred to the inner mitochondrial membrane to continue cardiolipin synthesis. Fourth, magnesium-dependent phosphatidate cytidylyltransferase catalyzes the conversion of PA into CDP-diacylglycerol. Fifth, CDP-diacylglycerol--glycerol-3-phosphate 3-phosphatidyltransferase synthesizes phosphatidylglycerophosphate (PGP). Sixth, phosphatidylglycerophosphatase and protein-tyrosine phosphatase dephosphorylates PGP to form phosphatidylglycerol (PG). Last, cardiolipin synthase catalyzes the synthesis of cardiolipin by transferring a phosphatidyl group from a second CDP-diacylglycerol to PG. It requires a divalent metal cation cofactor. Newly synthesized cardiolipins undergo remodeling, a process carried out by the enzyme tafazzin. A mutated tafazzin gene disrupts this post-synthetic remodeling and causes Barth syndrome (BTHS), an X-linked human disease (PMID: 16973164). BTHS patients seem to lack acyl specificity and consequently, many potential cardiolipin species can exist (PMID: 16226238).

References:
PMID 16678169, PMID 21173190, PMID 22409430, PMID 18238778, PMID 16460752, PMID 24549054, PMID 7772607, PMID 14702039, PMID 17974005